Lactobacillus delbrueckii subsp. delbrueckii strain KCTC 13731 (Tjmoutinho/Lactobacillus): Chloroalkane and chloroalkene degradation
Organism: Lactobacillus delbrueckii subsp. delbrueckii
3 reactions and 4 genes.
The model file names no subsystems; reactions are grouped by the subsystem or pathway that their identifiers have in BiGG, VMH, KEGG or MetaCyc, so a group may be only a fragment of its pathway.

- NAD + trans-3-Chloro-2-propene-1-ol <-> NADH + H+ + 3-Chloroallyl aldehyde in the cytosol. trans-3-Chloro-2-propene-1-ol:NAD+ oxidoreductase (EC 1.1.1.1), encoded by 83684_._5_._peg_._1488 or 83684_._5_._peg_._842 or 83684_._5_._peg_._929.
- NAD + cis-3-Chloro-2-propene-1-ol <-> NADH + H+ + cis-3-Chloroallyl aldehyde in the cytosol. cis-3-Chloro-2-propene-1-ol:NAD+ oxidoreductase (EC 1.1.1.1), encoded by 83684_._5_._peg_._1488 or 83684_._5_._peg_._842 or 83684_._5_._peg_._929.
- H2O + Dichloromethane <-> Formaldehyde + 2 H+ + 2 Cl- in the cytosol. dichloromethane chloride-lyase (adding H2O; chloride-hydrolysing; formaldehyde-forming) (EC 4.5.1.3), encoded by 83684_._5_._peg_._513.